One subsystem of SRR9206397.asm1 (Gibbons-Lab/2021_microbiome_course_data), a genome-scale metabolic model of an organism or community that the file does not name: 8 reactions and 5 genes.
The model file names no subsystems; reactions are grouped by the subsystem or pathway that their identifiers have in BiGG, VMH, KEGG or MetaCyc, so a group may be only a fragment of its pathway.

1. Acetate CoA ligase AMP-forming
   Acetate + ATP → Acetyl adenylate + Diphosphate  (cytosol)
   Genes: k141_49_95

2. Acetyl adenylate CoA ligase AMP-forming
   Acetyl adenylate + CoA ⇌ Acetyl-CoA + AMP  (cytosol)
   Genes: k141_49_95

3. Alpha-D-Glucose 1-epimerase
   D-Glucose ⇌ Beta-D-Glucose  (cytosol)

4. ATP D-glucose 6-phosphotransferase
   ATP + Beta-D-Glucose → ADP + Beta D glucose 6 phosphate + H+  (cytosol)
   Genes: k141_145_76

5. Gluconokinase
   ATP + D-Gluconate → 6-Phospho-D-gluconate + ADP + H+  (cytosol)
   Genes: k141_142_10

6. Aldose 1-epimerase, EC 5.1.3.3
   Alpha D-glucose ⇌ D-Glucose  (cytosol)
   Genes: k141_24_116
   MetaNetX MNXR137960

7. Hexokinase (D-glucose:ATP)
   ATP + D-Glucose → ADP + D-Glucose 6-phosphate + H+  (cytosol)
   Genes: k141_145_76

8. Ribokinase reversible
   ATP + D-Ribose → ADP + Alpha-D-Ribose 5-phosphate + H+  (cytosol)
   Genes: k141_25_12

Subsystem: Carbohydrate Metabolism